2014_05_05_model (marichards/methanococcus): Glycolysis / Gluconeogenesis
Organism: Methanococcus maripaludis S2
14 reactions and 15 genes.
The model file names no subsystems; reactions are grouped by the subsystem or pathway that their identifiers have in BiGG, VMH, KEGG or MetaCyc, so a group may be only a fragment of its pathway.

- 2-Phospho-D-glycerate <=> H2O + Phosphoenolpyruvate in the cytosol. 2-Phospho-D-glycerate hydro-lyase (EC 4.2.1.11), encoded by fig|267377.1.peg.396.
- ATP + Pyruvate <=> ADP + Phosphoenolpyruvate in the cytosol. ATP:pyruvate O2-phosphotransferase (EC 2.7.1.40), encoded by fig|267377.1.peg.1605.
- H + Pyruvate + TPP => CO2 + 2-Hydroxyethyl-ThPP in the cytosol. pyruvate:thiamin diphosphate acetaldehydetransferase (EC 1.2.4.1, 2.2.1.6, 4.1.1.1), encoded by fig|267377.1.peg.651 and fig|267377.1.peg.650.
- H + CoA + Acetate + ATP <=> Acetyl-CoA + PPi + AMP in the cytosol. Acetate:CoA ligase (AMP-forming) (EC 6.2.1.1), encoded by fig|267377.1.peg.148.
- NAD + Ethanol <=> H + NADH + Acetaldehyde in the cytosol. Ethanol:NAD+ oxidoreductase (EC 1.1.1.1, 1.1.1.71), encoded by fig|267377.1.peg.802.
- 2-Phospho-D-glycerate <=> 3-Phosphoglycerate in the cytosol. 2-Phospho-D-glycerate 2,3-phosphomutase (EC 5.4.2.1, 5.4.2.11, 5.4.2.12), encoded by fig|267377.1.peg.598 or fig|267377.1.peg.1439 or fig|267377.1.peg.112.
- H2O + Glyceraldehyde3-phosphate + 2 Oxidizedferredoxin <=> 3 H + 3-Phosphoglycerate + 2 Reducedferredoxin in the cytosol. D-glyceraldehyde-3-phosphate:ferredoxin oxidoreductase (EC 1.2.7.5, 1.2.7.6), encoded by fig|267377.1.peg.945.
- H + ATP + 3-Phosphoglycerate <=> ADP + 1_3-Bisphospho-D-glycerate in the cytosol. ATP:3-phospho-D-glycerate 1-phosphotransferase (EC 2.7.2.3), encoded by fig|267377.1.peg.1532.
- NADPH + 1_3-Bisphospho-D-glycerate => NADP + Phosphate + Glyceraldehyde3-phosphate in the cytosol. D-Glyceraldehyde-3-phosphate:NADP+ oxidoreductase(phosphorylating) (EC 1.2.1.13, 1.2.1.59), encoded by fig|267377.1.peg.325.
- Phosphate + NAD + Glyceraldehyde3-phosphate <=> NADH + 1_3-Bisphospho-D-glycerate in the cytosol. D-Glyceraldehyde-3-phosphate:NAD+ oxidoreductase(phosphorylating) (EC 1.2.1.12, 1.2.1.59), encoded by fig|267377.1.peg.325.
- Glyceraldehyde3-phosphate <=> Glycerone-phosphate in the cytosol. D-Glyceraldehyde-3-phosphate ketol-isomerase (EC 5.3.1.1), encoded by fig|267377.1.peg.687.
- D-glucose-6-phosphate <=> beta-D-Glucose_6-phosphate in the cytosol. alpha-D-Glucose 6-phosphate ketol-isomerase (EC 5.1.3.15, 5.3.1.9), encoded by fig|267377.1.peg.1295.
- beta-D-Glucose_6-phosphate <=> D-fructose-6-phosphate in the cytosol. beta-D-Glucose 6-phosphate ketol-isomerase (EC 5.3.1.9), encoded by fig|267377.1.peg.1295.
- CoA + Acetate + ATP => Acetyl-CoA + Phosphate + ADP in the cytosol. Acetate:CoA ligase (ADP-forming) (EC 6.2.1.13), encoded by fig|267377.1.peg.253.

Genes: fig|267377.1.peg.396, fig|267377.1.peg.945, fig|267377.1.peg.1295, fig|267377.1.peg.325, fig|267377.1.peg.651, fig|267377.1.peg.650, fig|267377.1.peg.148, fig|267377.1.peg.802, fig|267377.1.peg.598, fig|267377.1.peg.1439, fig|267377.1.peg.112, fig|267377.1.peg.1605, fig|267377.1.peg.1532, fig|267377.1.peg.687, fig|267377.1.peg.253